iCN718 strain model 470.1738: Porphyrin and chlorophyll metabolism
Organism: Acinetobacter baumannii strain 470.1738
20 reactions and 13 genes.

1. Glutamyl-tRNA reductase (GLUTRR), EC 1.2.1.70
   L-Glutamyl-tRNA(Glu) + H+ + Nicotinamide adenine dinucleotide phosphate - reduced => L-Glutamate 1-semialdehyde + Nicotinamide adenine dinucleotide phosphate + TRNA (Glu)  (cytosol)
   Genes: ABAYE2976

2. Glutamate-1-semialdehyde aminotransferase (G1SAT), EC 5.4.3.8
   L-Glutamate 1-semialdehyde => 5-Amino-4-oxopentanoate  (cytosol)
   Genes: ABAYE1011

3. Porphobilinogen synthase (PPBNGS), EC 4.2.1.24
   2 5-Amino-4-oxopentanoate => 2 H2O + H+ + Porphobilinogen  (cytosol)
   Genes: ABAYE2909

4. Hydroxymethylbilane synthase (HMBS), EC 2.5.1.61, 4.3.1.8
   H2O + 4 Porphobilinogen => Hydroxymethylbilane + 4 Ammonium  (cytosol)
   Genes: ABAYE3508

5. Uroporphyrinogen-III synthase (UPP3S), EC 4.2.1.75
   Hydroxymethylbilane => H2O + Uroporphyrinogen III  (cytosol)
   Genes: ABAYE3507

6. Uroporphyrinogen methyltransferase (UPP3MT), EC 2.1.1.107
   2 S-Adenosyl-L-methionine + Uroporphyrinogen III <=> 2 S-Adenosyl-L-homocysteine + Dihydrosirohydrochlorin + H+  (cytosol)
   Genes: ABAYE0758

7. PC2DHG
   Dihydrosirohydrochlorin + H+ + Nicotinamide adenine dinucleotide phosphate => Nicotinamide adenine dinucleotide phosphate - reduced + Sirohydrochlorin  (cytosol)
   Genes: ABAYE0758

8. Sirohydrochlorin ferrochelatase (SHCHF), EC 4.99.1.4
   Fe2+ + Sirohydrochlorin => 3 H+ + Siroheme C42H36FeN4O16  (cytosol)
   Genes: ABAYE0758

9. Uroporphyrinogen decarboxylase (uroporphyrinogen III) (UPPDC1), EC 4.1.1.37
   4 H+ + Uroporphyrinogen III => 4 CO2 + Coproporphyrinogen III  (cytosol)
   Genes: ABAYE1106

10. Oxygen Independent coproporphyrinogen-III oxidase (CPPPGO2), EC 1.3.98.3, 1.3.99.22
   2 S-Adenosyl-L-methionine + Coproporphyrinogen III => 2 CO2 + 2 5'-Deoxyadenosine + 2 L-Methionine + Protoporphyrinogen IX  (cytosol)
   Genes: ABAYE3379

11. Ferrochelatase (FCLT), EC 4.99.1.1
   Fe2+ + Protoporphyrin => 2 H+ + Protoheme C34H30FeN4O4  (cytosol)
   Genes: ABAYE3393

12. Heme O synthase (HEMEOS), EC 2.5.1.-
   Farnesyl diphosphate + H2O + Protoheme C34H30FeN4O4 <=> Heme O C49H56FeN4O5 + Diphosphate  (cytosol)
   Genes: ABAYE1385

13. Cob(I)alamin adenosyltransferase (CBLAT), EC 2.5.1.17
   ATP C10H12N5O13P3 + Cob(I)alamin + H+ => Adenosylcobalamin + Inorganic triphosphate  (cytosol)
   Genes: ABAYE0605

14. Cobinamide adenyltransferase (CBIAT), EC 2.5.1.17
   ATP C10H12N5O13P3 + Cobinamide + H+ <=> Adenosyl cobinamide + Inorganic triphosphate  (cytosol)
   Genes: ABAYE0605

15. Adenosyl cobinamide kinase (ADOCBIK), EC 2.7.1.156
   Adenosyl cobinamide + ATP C10H12N5O13P3 => Adenosyl cobinamide phosphate + ADP C10H12N5O10P2 + H+  (cytosol)
   Genes: ABAYE1994

16. Adenosyl cobinamide phosphate guanyltransferase (ACBIPGT), EC 2.7.7.62
   Adenosyl cobinamide phosphate + GTP C10H12N5O14P3 + H+ => Adenosine-GDP-cobinamide + Diphosphate  (cytosol)
   Genes: ABAYE1994

17. Adenosylcobalamin 5'-phosphate synthase (ADOCBLS), EC 2.7.8.26
   Adenosine-GDP-cobinamide + N1-(alpha-D-ribosyl)-5,6-dimethylbenzimidazole => Adenosylcobalamin + GMP C10H12N5O8P + H+  (cytosol)
   Genes: ABAYE1990

18. GDOCBIK
   Adenosyl cobinamide + GTP C10H12N5O14P3 => Adenosyl cobinamide phosphate + GDP C10H12N5O11P2 + H+  (cytosol)
   Genes: ABAYE1994

19. Cob(I)yrinic acid a,c-diamide adenosyltransferase (CYRDAAT), EC 2.5.1.17
   ATP C10H12N5O13P3 + Cob(I)yrinate a,c diamide + H+ <=> Adenosyl cobyrinate diamide + Inorganic triphosphate  (cytosol)
   Genes: ABAYE0605

20. Uroporphyrinogen decarboxylase (uroporphyrinogen I) (UPPDC2), EC 4.1.1.37
   4 H+ + Uroporphyrinogen I <=> 4 CO2 + Coproporphyrinogen I  (cytosol)
   Genes: ABAYE1106

Genes: ABAYE2976, ABAYE1011, ABAYE2909, ABAYE3508, ABAYE3507, ABAYE0758, ABAYE1106, ABAYE3379, ABAYE3393, ABAYE0605, ABAYE1994, ABAYE1990, ABAYE1385